KBase model GCF_000196255.1: Pentose phosphate pathway
Organism: Photobacterium profundum SS9
15 reactions and 20 genes.
The model file names no subsystems; reactions are grouped by the subsystem or pathway that their identifiers have in BiGG, VMH, KEGG or MetaCyc, so a group may be only a fragment of its pathway.

1. ATP:D-ribose 5-phosphotransferase, EC 2.7.1.15
   ATP + D-Ribose <=> ADP + H+ + ribose-5-phosphate  (cytosol)
   Genes: PBPR_RS26320
   KEGG R01051

2. D-ribose-5-phosphate aldose-ketose-isomerase, EC 5.3.1.6
   ribose-5-phosphate <=> D-Ribulose5-phosphate  (cytosol)
   Genes: PBPR_RS15885
   KEGG R01056

3. D-Ribulose-5-phosphate 3-epimerase, EC 5.1.3.1
   D-Ribulose5-phosphate <=> D-Xylulose5-phosphate  (cytosol)
   Genes: PBPR_RS01455
   KEGG R01529

4. Sedoheptulose-7-phosphate:D-glyceraldehyde-3-phosphate glycolaldehyde transferase, EC 2.2.1.1
   Glyceraldehyde3-phosphate + Sedoheptulose7-phosphate <=> ribose-5-phosphate + D-Xylulose5-phosphate  (cytosol)
   Genes: PBPR_RS18620 and PBPR_RS15935
   KEGG R01641

5. ATP:D-ribose-5-phosphate diphosphotransferase, EC 2.7.6.1
   ATP + ribose-5-phosphate <=> AMP + H+ + PRPP  (cytosol)
   Genes: PBPR_RS14495
   KEGG R01049

6. D-Ribose 1,5-phosphomutase, EC 5.4.2.2, 5.4.2.7
   Ribose 1-phosphate <=> ribose-5-phosphate  (cytosol)
   Genes: PBPR_RS03215
   KEGG R01057

7. ATP:2-dehydro-3-deoxy-D-gluconate 6-phosphotransferase, EC 2.7.1.178, 2.7.1.45
   ATP + 2-keto-3-deoxygluconate <=> ADP + H+ + 2-Keto-3-deoxy-6-phosphogluconate  (cytosol)
   Genes: PBPR_RS27165 and PBPR_RS06475 and PBPR_RS27915 and PBPR_RS19150
   KEGG R01541

8. 2-dehydro-3-deoxy-D-gluconate-6-phosphate D-glyceraldehyde-3-phosphate-lyase, EC 4.1.2.-, 4.1.2.14
   2-Keto-3-deoxy-6-phosphogluconate <=> Pyruvate + Glyceraldehyde3-phosphate  (cytosol)
   Genes: PBPR_RS27920 and PBPR_RS27160 and PBPR_RS19155 and PBPR_RS06480
   KEGG R05605

9. sedoheptulose-7-phosphate:D-glyceraldehyde-3-phosphate glyceronetransferase, EC 2.2.1.2
   Glyceraldehyde3-phosphate + Sedoheptulose7-phosphate <=> D-fructose-6-phosphate + D-Erythrose4-phosphate  (cytosol)
   Genes: PBPR_RS18625
   KEGG R08575

10. 2-deoxy-D-ribose-5-phosphate acetaldehyde-lyase (D-glyceraldehyde-3-phosphate-forming), EC 4.1.2.4
   deoxyribose-5-phosphate <=> Acetaldehyde + Glyceraldehyde3-phosphate  (cytosol)
   Genes: PBPR_RS03205
   KEGG R01066

11. 2-Deoxy-D-ribose 1-phosphate 1,5-phosphomutase, EC 5.4.2.7
   deoxyribose-1-phosphate <=> deoxyribose-5-phosphate  (cytosol)
   Genes: PBPR_RS03215
   KEGG R02749

12. Deoxyribokinase, EC 2.7.1.15
   ADP + H+ + deoxyribose-5-phosphate <=> ATP + Thyminose  (cytosol)
   Genes: PBPR_RS26320
   KEGG R02750

13. beta-D-Glucose-6-phosphate:NADP+ 1-oxoreductase, EC 1.1.1.49
   NADP + beta-D-Glucose 6-phosphate <=> NADPH + H+ + 6-phospho-D-glucono-1-5-lactone  (cytosol)
   Genes: PBPR_RS07350
   KEGG R02736

14. 6-Phospho-D-glucono-1,5-lactone lactonohydrolase, EC 3.1.1.31
   H2O + 6-phospho-D-glucono-1-5-lactone => H+ + 6-Phospho-D-gluconate  (cytosol)
   Genes: PBPR_RS07355
   KEGG R02035

15. 6-Phospho-D-gluconate:NADP+ 2-oxidoreductase (decarboxylating), EC 1.1.1.351, 1.1.1.44
   NADP + 6-Phospho-D-gluconate => NADPH + CO2 + D-Ribulose5-phosphate  (cytosol)
   Genes: PBPR_RS07360
   KEGG R01528